Pathway: Metabolic pathways - Cronobacter sakazakii ATCC BAA-894 (part 3 of 9)
KEGG pathway esa01100
Organism: Cronobacter sakazakii ATCC BAA-894 (Prokaryotes > Bacteria > Enterobacteria > Cronobacter)
The steps and any description are KEGG's general ones. This genome's genes are matched to them by orthology.

Riboflavin biosynthesis, plants and bacteria, GTP => riboflavin/FMN/FAD (module M00125, complete in this genome)
9. FMN <=> FAD. ATP + FMN <=> Diphosphate + FAD (R00161, EC 2.7.7.2). Catalysed by riboflavin kinase / FMN adenylyltransferase: ESA_03313.

Menaquinone biosynthesis, chorismate (+ polyprenyl-PP) => menaquinol (module M00116, complete in this genome)
1. Chorismate <=> Isochorismate (R01717, EC 5.4.4.2). Catalysed by isochorismate synthase: ESA_00796; menaquinone-specific isochorismate synthase: ESA_00948.
2. Isochorismate <=> 2-Succinyl-5-enolpyruvyl-6-hydroxy-3-cyclohexene-1-carboxylate. Isochorismate + 2-Oxoglutarate <=> 2-Succinyl-5-enolpyruvyl-6-hydroxy-3-cyclohexene-1-carboxylate + CO2 (R08165, EC 2.2.1.9). Catalysed by 2-succinyl-5-enolpyruvyl-6-hydroxy-3-cyclohexene-1-carboxylate synthase: ESA_00949.
3. 2-Succinyl-5-enolpyruvyl-6-hydroxy-3-cyclohexene-1-carboxylate <=> (1R,6R)-6-Hydroxy-2-succinylcyclohexa-2,4-diene-1-carboxylate. 2-Succinyl-5-enolpyruvyl-6-hydroxy-3-cyclohexene-1-carboxylate <=> (1R,6R)-6-Hydroxy-2-succinylcyclohexa-2,4-diene-1-carboxylate + Pyruvate (R08166, EC 4.2.99.20). Catalysed by 2-succinyl-6-hydroxy-2,4-cyclohexadiene-1-carboxylate synthase: ESA_00950.
4. (1R,6R)-6-Hydroxy-2-succinylcyclohexa-2,4-diene-1-carboxylate <=> 2-Succinylbenzoate. 2-Succinylbenzoate + H2O <=> (1R,6R)-6-Hydroxy-2-succinylcyclohexa-2,4-diene-1-carboxylate (R04031, EC 4.2.1.113). Catalysed by o-succinylbenzoate synthase: ESA_00952.
5. 2-Succinylbenzoate <=> 2-Succinylbenzoyl-CoA. ATP + 2-Succinylbenzoate + CoA <=> AMP + Diphosphate + 2-Succinylbenzoyl-CoA (R04030, EC 6.2.1.26). Catalysed by o-succinylbenzoate---CoA ligase: ESA_00953.
6. 2-Succinylbenzoyl-CoA <=> 1,4-Dihydroxy-2-naphthoyl-CoA. 2-Succinylbenzoyl-CoA <=> 1,4-Dihydroxy-2-naphthoyl-CoA + H2O (R07263, EC 4.1.3.36). Catalysed by naphthoate synthase: ESA_00951.
7. 1,4-Dihydroxy-2-naphthoyl-CoA <=> 1,4-Dihydroxy-2-naphthoate. 1,4-Dihydroxy-2-naphthoyl-CoA + H2O <=> 1,4-Dihydroxy-2-naphthoate + CoA (R07262, EC 3.1.2.28). Catalysed by 1,4-dihydroxy-2-naphthoyl-CoA hydrolase: ESA_02096.
8. 1,4-Dihydroxy-2-naphthoate + all-trans-Polyprenyl diphosphate <=> Demethylmenaquinol. all-trans-Polyprenyl diphosphate + 1,4-Dihydroxy-2-naphthoate <=> Demethylmenaquinol + Diphosphate + CO2 (R10757, EC 2.5.1.74). Catalysed by 1,4-dihydroxy-2-naphthoate polyprenyltransferase: ESA_03831.
9. Demethylmenaquinol <=> Menaquinol. Demethylmenaquinol + S-Adenosyl-L-methionine <=> Menaquinol + S-Adenosyl-L-homocysteine (R09736, EC 2.1.1.163). Catalysed by demethylmenaquinone methyltransferase / 2-methoxy-6-polyprenyl-1,4-benzoquinol methylase: ESA_03727.

Ubiquinone biosynthesis, prokaryotes, chorismate (+ polyprenyl-PP) => ubiquinol (module M00117, complete in this genome)
1. Chorismate <=> 4-Hydroxybenzoate. 4-Hydroxybenzoate + Pyruvate <=> Chorismate (R01302, EC 4.1.3.40). Catalysed by chorismate lyase: ESA_00085.
2. 4-Hydroxybenzoate + all-trans-Polyprenyl diphosphate <=> 4-Hydroxy-3-polyprenylbenzoate. all-trans-Polyprenyl diphosphate + 4-Hydroxybenzoate <=> 4-Hydroxy-3-polyprenylbenzoate + Diphosphate (R05000, EC 2.5.1.39). Catalysed by 4-hydroxybenzoate polyprenyltransferase: ESA_00086.
3. 4-Hydroxy-3-polyprenylbenzoate <=> 2-Polyprenylphenol. 2-Polyprenylphenol + CO2 <=> 4-Hydroxy-3-polyprenylbenzoate (R04985, EC 4.1.1.98). Catalysed by 4-hydroxy-3-polyprenylbenzoate decarboxylase: ESA_03718; flavin prenyltransferase: ESA_00555, ESA_00905.
4. 2-Polyprenylphenol <=> 2-Polyprenyl-6-hydroxyphenol. 2-Polyprenylphenol + NADPH + H+ + Oxygen <=> 2-Polyprenyl-6-hydroxyphenol + NADP+ + H2O (R08768, EC 1.14.13.240). Catalysed by 2-polyprenylphenol 6-hydroxylase: ESA_00422.
5. 2-Polyprenyl-6-hydroxyphenol <=> 2-Polyprenyl-6-methoxyphenol. 2-Polyprenyl-6-hydroxyphenol + S-Adenosyl-L-methionine <=> 2-Polyprenyl-6-methoxyphenol + S-Adenosyl-L-homocysteine (R08769, EC 2.1.1.222). Catalysed by 2-polyprenyl-6-hydroxyphenyl methylase / 3-demethylubiquinone-9 3-methyltransferase: ESA_00968.
6. 2-Polyprenyl-6-methoxyphenol <=> 2-Methoxy-6-all-trans-polyprenyl-1,4-benzoquinol. 2-Polyprenyl-6-methoxyphenol + Oxygen <=> 2-Methoxy-6-all-trans-polyprenyl-1,4-benzoquinol + H2O (R12658, EC 1.14.13.-). Catalysed by 2-octaprenyl-6-methoxyphenol hydroxylase: ESA_00421.
7. 2-Methoxy-6-all-trans-polyprenyl-1,4-benzoquinol <=> 5-Methoxy-2-methyl-3-(all-trans-polyprenyl)benzene-1,4-diol. S-Adenosyl-L-methionine + 2-Methoxy-6-all-trans-polyprenyl-1,4-benzoquinol <=> S-Adenosyl-L-homocysteine + 5-Methoxy-2-methyl-3-(all-trans-polyprenyl)benzene-1,4-diol (R09737, EC 2.1.1.201). Catalysed by demethylmenaquinone methyltransferase / 2-methoxy-6-polyprenyl-1,4-benzoquinol methylase: ESA_03727.
8. 5-Methoxy-2-methyl-3-(all-trans-polyprenyl)benzene-1,4-diol <=> 3-Demethylubiquinol. 5-Methoxy-2-methyl-3-(all-trans-polyprenyl)benzene-1,4-diol + Reduced acceptor + Oxygen <=> 3-Demethylubiquinol + Acceptor + H2O (R12067, EC 1.14.99.60). Catalysed by 3-demethoxyubiquinol 3-hydroxylase: ESA_02674.
9. 3-Demethylubiquinol <=> Ubiquinol. S-Adenosyl-L-methionine + 3-Demethylubiquinol <=> S-Adenosyl-L-homocysteine + Ubiquinol (R12657, EC 2.1.1.64). Catalysed by 2-polyprenyl-6-hydroxyphenyl methylase / 3-demethylubiquinone-9 3-methyltransferase: ESA_00968.

C5 isoprenoid biosynthesis, non-mevalonate pathway (module M00096, complete in this genome)
1. D-Glyceraldehyde 3-phosphate + Pyruvate <=> 1-Deoxy-D-xylulose 5-phosphate. Pyruvate + D-Glyceraldehyde 3-phosphate <=> 1-Deoxy-D-xylulose 5-phosphate + CO2 (R05636, EC 2.2.1.7). Catalysed by 1-deoxy-D-xylulose-5-phosphate synthase: ESA_02882.
2. 1-Deoxy-D-xylulose 5-phosphate <=> 2-C-Methyl-D-erythritol 4-phosphate. 2-C-Methyl-D-erythritol 4-phosphate + NADP+ <=> 1-Deoxy-D-xylulose 5-phosphate + NADPH + H+ (R05688, EC 1.1.1.267). Catalysed by 1-deoxy-D-xylulose-5-phosphate reductoisomerase: ESA_03169.
3. 2-C-Methyl-D-erythritol 4-phosphate <=> 4-(Cytidine 5'-diphospho)-2-C-methyl-D-erythritol. 2-C-Methyl-D-erythritol 4-phosphate + CTP <=> 4-(Cytidine 5'-diphospho)-2-C-methyl-D-erythritol + Diphosphate (R05633, EC 2.7.7.60). Catalysed by 2-C-methyl-D-erythritol 4-phosphate cytidylyltransferase: ESA_00544.
4. 4-(Cytidine 5'-diphospho)-2-C-methyl-D-erythritol <=> 2-Phospho-4-(cytidine 5'-diphospho)-2-C-methyl-D-erythritol. 4-(Cytidine 5'-diphospho)-2-C-methyl-D-erythritol + ATP <=> 2-Phospho-4-(cytidine 5'-diphospho)-2-C-methyl-D-erythritol + ADP (R05634, EC 2.7.1.148). Catalysed by 4-diphosphocytidyl-2-C-methyl-D-erythritol kinase: ESA_01495.
5. 2-Phospho-4-(cytidine 5'-diphospho)-2-C-methyl-D-erythritol <=> 2-C-Methyl-D-erythritol 2,4-cyclodiphosphate. 2-Phospho-4-(cytidine 5'-diphospho)-2-C-methyl-D-erythritol <=> 2-C-Methyl-D-erythritol 2,4-cyclodiphosphate + CMP (R05637, EC 4.6.1.12). Catalysed by 2-C-methyl-D-erythritol 2,4-cyclodiphosphate synthase: ESA_00545.
6. 2-C-Methyl-D-erythritol 2,4-cyclodiphosphate <=> 1-Hydroxy-2-methyl-2-butenyl 4-diphosphate. 2-C-Methyl-D-erythritol 2,4-cyclodiphosphate + 2 Reduced ferredoxin <=> 1-Hydroxy-2-methyl-2-butenyl 4-diphosphate + H2O + 2 Oxidized ferredoxin (R08689, EC 1.17.7.1). Catalysed by (E)-4-hydroxy-3-methylbut-2-enyl-diphosphate synthase: ESA_00745. Alternatively: 1-Hydroxy-2-methyl-2-butenyl 4-diphosphate + H2O + Oxidized flavodoxin <=> 2-C-Methyl-D-erythritol 2,4-cyclodiphosphate + Reduced flavodoxin (R10859, EC 1.17.7.3). Catalysed by (E)-4-hydroxy-3-methylbut-2-enyl-diphosphate synthase: ESA_00745.
7. 1-Hydroxy-2-methyl-2-butenyl 4-diphosphate <=> Isopentenyl diphosphate. 1-Hydroxy-2-methyl-2-butenyl 4-diphosphate + 2 Reduced ferredoxin + 2 H+ <=> Isopentenyl diphosphate + 2 Oxidized ferredoxin + H2O (R05884, EC 1.17.7.4). Catalysed by 4-hydroxy-3-methylbut-2-en-1-yl diphosphate reductase: ESA_03309.
8. Isopentenyl diphosphate <=> Dimethylallyl diphosphate (R01123, EC 5.3.3.2). Catalysed by isopentenyl-diphosphate Delta-isomerase: ESA_00346.

Thiamine biosynthesis, prokaryotes, AIR (+ DXP/tyrosine) => TMP/TPP (module M00127, complete in this genome)
1. Sulfur-carrier protein <=> Adenylyl-[sulfur-carrier protein]. Sulfur-carrier protein + ATP <=> Adenylyl-[sulfur-carrier protein] + Diphosphate (R07459, EC 2.7.7.73). Catalysed by sulfur carrier protein ThiS adenylyltransferase: ESA_03681.
2. Adenylyl-[sulfur-carrier protein] <=> Thiocarboxy-[sulfur-carrier protein]. [Enzyme]-S-sulfanylcysteine + Adenylyl-[sulfur-carrier protein] + Reduced acceptor <=> AMP + Thiocarboxy-[sulfur-carrier protein] + [Enzyme]-cysteine + Acceptor (R07461, EC 2.8.1.4). Catalysed by tRNA uracil 4-sulfurtransferase: ESA_02879.
3. New starting compound: L-Tyrosine <=> Iminoglycine. L-Tyrosine + S-Adenosyl-L-methionine + Reduced acceptor <=> Iminoglycine + 4-Cresol + 5'-Deoxyadenosine + L-Methionine + Acceptor (R10246, EC 4.1.99.19). Catalysed by 2-iminoacetate synthase: ESA_03684.
4. 1-Deoxy-D-xylulose 5-phosphate + Iminoglycine + Thiocarboxy-[sulfur-carrier protein] <=> 2-[(2R,5Z)-2-Carboxy-4-methylthiazol-5(2H)-ylidene]ethyl phosphate. 1-Deoxy-D-xylulose 5-phosphate + Iminoglycine + Thiocarboxy-[sulfur-carrier protein] <=> 2-[(2R,5Z)-2-Carboxy-4-methylthiazol-5(2H)-ylidene]ethyl phosphate + Sulfur-carrier protein + 2 H2O (R10247, EC 2.8.1.10). Catalysed by thiazole synthase: ESA_03683.
5. 2-[(2R,5Z)-2-Carboxy-4-methylthiazol-5(2H)-ylidene]ethyl phosphate <=> 2-(2-Carboxy-4-methylthiazol-5-yl)ethyl phosphate. Reaction R09977. No gene is listed for this step.
6. New starting compound: Aminoimidazole ribotide <=> 4-Amino-2-methyl-5-(phosphooxymethyl)pyrimidine. Aminoimidazole ribotide + S-Adenosyl-L-methionine <=> 4-Amino-2-methyl-5-(phosphooxymethyl)pyrimidine + 5'-Deoxyadenosine + L-Methionine + Formate + CO (R03472, EC 4.1.99.17). Catalysed by phosphomethylpyrimidine synthase: ESA_03679.
7. 4-Amino-2-methyl-5-(phosphooxymethyl)pyrimidine <=> 4-Amino-5-hydroxymethyl-2-methylpyrimidine diphosphate. ATP + 4-Amino-2-methyl-5-(phosphooxymethyl)pyrimidine <=> ADP + 4-Amino-5-hydroxymethyl-2-methylpyrimidine diphosphate (R04509, EC 2.7.4.7). Catalysed by hydroxymethylpyrimidine/phosphomethylpyrimidine kinase: ESA_01134.
8. 4-Amino-5-hydroxymethyl-2-methylpyrimidine diphosphate + 2-(2-Carboxy-4-methylthiazol-5-yl)ethyl phosphate <=> Thiamin monophosphate. 4-Amino-5-hydroxymethyl-2-methylpyrimidine diphosphate + 2-(2-Carboxy-4-methylthiazol-5-yl)ethyl phosphate <=> Thiamin monophosphate + Diphosphate + CO2 (R10712, EC 2.5.1.3). Catalysed by thiamine-phosphate pyrophosphorylase: ESA_03680.
9. Thiamin monophosphate <=> Thiamin diphosphate. ATP + Thiamin monophosphate <=> ADP + Thiamin diphosphate (R00617, EC 2.7.4.16). Catalysed by thiamine-monophosphate kinase: ESA_02885.

Deoxyribonucleotide biosynthesis, ADP/GDP/CDP/UDP => dATP/dGTP/dCTP/dUTP (module M00053, complete in this genome)
1. ADP <=> dADP. dADP + Thioredoxin disulfide + H2O <=> Thioredoxin + ADP (R02017, EC 1.17.4.1). Catalysed by ribonucleoside-diphosphate reductase alpha chain: ESA_00591, ESA_00967; ribonucleoside-diphosphate reductase beta chain: ESA_00590, ESA_00966.
2. dADP <=> dATP. ATP + dADP <=> ADP + dATP (R01137, EC 2.7.4.6). Catalysed by nucleoside-diphosphate kinase: ESA_00739.
3. New starting compound: GDP <=> dGDP. dGDP + Thioredoxin disulfide + H2O <=> GDP + Thioredoxin (R02019, EC 1.17.4.1). Catalysed by ribonucleoside-diphosphate reductase alpha chain: ESA_00591, ESA_00967; ribonucleoside-diphosphate reductase beta chain: ESA_00590, ESA_00966.
4. dGDP <=> dGTP. ATP + dGDP <=> ADP + dGTP (R01857, EC 2.7.4.6). Catalysed by nucleoside-diphosphate kinase: ESA_00739.
5. New starting compound: CDP <=> dCDP. dCDP + Thioredoxin disulfide + H2O <=> Thioredoxin + CDP (R02024, EC 1.17.4.1). Catalysed by ribonucleoside-diphosphate reductase alpha chain: ESA_00591, ESA_00967; ribonucleoside-diphosphate reductase beta chain: ESA_00590, ESA_00966.
6. dCDP <=> dCTP. ATP + dCDP <=> ADP + dCTP (R02326, EC 2.7.4.6). Catalysed by nucleoside-diphosphate kinase: ESA_00739.
7. New starting compound: UDP <=> dUDP. dUDP + Thioredoxin disulfide + H2O <=> Thioredoxin + UDP (R02018, EC 1.17.4.1). Catalysed by ribonucleoside-diphosphate reductase alpha chain: ESA_00591, ESA_00967; ribonucleoside-diphosphate reductase beta chain: ESA_00590, ESA_00966.
8. dUDP <=> dUTP. ATP + dUDP <=> ADP + dUTP (R02331, EC 2.7.4.6). Catalysed by nucleoside-diphosphate kinase: ESA_00739.

Gluconeogenesis, oxaloacetate => fructose-6P (module M00003, complete in this genome)
1. Oxaloacetate <=> Phosphoenolpyruvate. ATP + Oxaloacetate <=> ADP + Phosphoenolpyruvate + CO2 (R00341, EC 4.1.1.49). Catalysed by phosphoenolpyruvate carboxykinase (ATP): ESA_04336.
2. Phosphoenolpyruvate <=> 2-Phospho-D-glycerate. Reaction R00658 (ESA_00523), as in step 9 of module M00001.
3. 2-Phospho-D-glycerate <=> 3-Phospho-D-glycerate. Reaction R01518 (ESA_02590, ESA_04115, ESA_03343), as in step 8 of module M00001.
4. 3-Phospho-D-glycerate <=> 3-Phospho-D-glyceroyl phosphate. Reaction R01512 (ESA_00409), as in step 7 of module M00001.
5. 3-Phospho-D-glyceroyl phosphate <=> D-Glyceraldehyde 3-phosphate. Reaction R01061 (ESA_02170, ESA_02983), as in step 6 of module M00001.
6. D-Glyceraldehyde 3-phosphate <=> Glycerone phosphate. Reaction R01015 (ESA_03885), as in step 5 of module M00001.
7. Glycerone phosphate + D-Glyceraldehyde 3-phosphate <=> D-Fructose 1,6-bisphosphate. Reaction R01068 (ESA_00410, ESA_01135), as in step 4 of module M00001.
8. D-Fructose 1,6-bisphosphate <=> D-Fructose 6-phosphate. D-Fructose 1,6-bisphosphate + H2O <=> D-Fructose 6-phosphate + Orthophosphate (R00762, EC 3.1.3.11). Catalysed by fructose-1,6-bisphosphatase II: ESA_03880; fructose-1,6-bisphosphatase I: ESA_00240.

Siroheme biosynthesis, glutamyl-tRNA => siroheme (module M00846, complete in this genome)
1. L-Glutamyl-tRNA(Glu) <=> (S)-4-Amino-5-oxopentanoate. Reaction R04109 (ESA_01496), as in step 2 of module M00121.
2. (S)-4-Amino-5-oxopentanoate <=> 5-Aminolevulinate. Reaction R02272 (ESA_03186), as in step 3 of module M00121.
3. 5-Aminolevulinate <=> Porphobilinogen. Reaction R00036 (ESA_02936), as in step 4 of module M00121.
4. Porphobilinogen <=> Hydroxymethylbilane. Reaction R00084 (ESA_03753), as in step 5 of module M00121.
5. Hydroxymethylbilane <=> Uroporphyrinogen III. Reaction R03165 (ESA_03754), as in step 6 of module M00121.
6. Uroporphyrinogen III <=> Precorrin 2. 2 S-Adenosyl-L-methionine + Uroporphyrinogen III <=> 2 S-Adenosyl-L-homocysteine + Precorrin 2 (R03194, EC 2.1.1.107). Catalysed by uroporphyrin-III C-methyltransferase / precorrin-2 dehydrogenase / sirohydrochlorin ferrochelatase: ESA_00538, ESA_04366; uroporphyrin-III C-methyltransferase: ESA_03755.
7. Precorrin 2 <=> Sirohydrochlorin. Precorrin 2 + NAD+ <=> Sirohydrochlorin + NADH + H+ (R03947, EC 1.3.1.76). Catalysed by uroporphyrin-III C-methyltransferase / precorrin-2 dehydrogenase / sirohydrochlorin ferrochelatase: ESA_00538, ESA_04366.
8. Sirohydrochlorin <=> Siroheme. Siroheme + 2 H+ <=> Fe2+ + Sirohydrochlorin (R02864, EC 4.99.1.4). Catalysed by uroporphyrin-III C-methyltransferase / precorrin-2 dehydrogenase / sirohydrochlorin ferrochelatase: ESA_00538, ESA_04366.

Ubiquinone biosynthesis, O2-independent, prokaryotes, chorismate (+ polyprenyl-PP) => ubiquinol (module M00989, complete in this genome)
1. Chorismate <=> 4-Hydroxybenzoate. Reaction R01302 (ESA_00085), as in step 1 of module M00117.
2. 4-Hydroxybenzoate + all-trans-Polyprenyl diphosphate <=> 4-Hydroxy-3-polyprenylbenzoate. Reaction R05000 (ESA_00086), as in step 2 of module M00117.
3. 4-Hydroxy-3-polyprenylbenzoate <=> 2-Polyprenylphenol. Reaction R04985 (ESA_03718, ESA_00555, ESA_00905), as in step 3 of module M00117.
4. 2-Polyprenylphenol <=> 2-Polyprenyl-6-hydroxyphenol. 2-Polyprenylphenol + Prephenate + Acceptor <=> 2-Polyprenyl-6-hydroxyphenol + Phenylpyruvate + CO2 + Reduced acceptor (R13439, EC 1.97.1.15). Catalysed by 2-(all-trans-polyprenyl)phenol 6-hydroxylase (prephenate) UbiU: ESA_03548; 2-(all-trans-polyprenyl)phenol 6-hydroxylase (prephenate) UbiV: ESA_03549.
5. 2-Polyprenyl-6-hydroxyphenol <=> 2-Polyprenyl-6-methoxyphenol. Reaction R08769 (ESA_00968), as in step 5 of module M00117.
6. 2-Polyprenyl-6-methoxyphenol <=> 2-Methoxy-6-all-trans-polyprenyl-1,4-benzoquinol. 2-Polyprenyl-6-methoxyphenol + Prephenate + Acceptor <=> 2-Methoxy-6-all-trans-polyprenyl-1,4-benzoquinol + Phenylpyruvate + CO2 + Reduced acceptor (R13440, EC 1.97.1.15). Catalysed by 2-(all-trans-polyprenyl)phenol 6-hydroxylase (prephenate) UbiU: ESA_03548; 2-(all-trans-polyprenyl)phenol 6-hydroxylase (prephenate) UbiV: ESA_03549.
7. 2-Methoxy-6-all-trans-polyprenyl-1,4-benzoquinol <=> 5-Methoxy-2-methyl-3-(all-trans-polyprenyl)benzene-1,4-diol. Reaction R09737 (ESA_03727), as in step 7 of module M00117.
8. 5-Methoxy-2-methyl-3-(all-trans-polyprenyl)benzene-1,4-diol <=> 3-Demethylubiquinol. 5-Methoxy-2-methyl-3-(all-trans-polyprenyl)benzene-1,4-diol + Prephenate + Acceptor <=> 3-Demethylubiquinol + Phenylpyruvate + CO2 + Reduced acceptor (R13441, EC 1.97.1.15). Catalysed by 2-(all-trans-polyprenyl)phenol 6-hydroxylase (prephenate) UbiU: ESA_03548; 2-(all-trans-polyprenyl)phenol 6-hydroxylase (prephenate) UbiV: ESA_03549.
9. 3-Demethylubiquinol <=> Ubiquinol. Reaction R12657 (ESA_00968), as in step 9 of module M00117.

PreQ1 biosynthesis, GTP => 7-Aminomethyl-7-deazaguanine (module M00988, complete in this genome)
1. GTP <=> Formamidopyrimidine nucleoside triphosphate. Reaction R00428 (ESA_01085), as in step 1 of module M00126.
2. Formamidopyrimidine nucleoside triphosphate <=> 2,5-Diaminopyrimidine nucleoside triphosphate. Reaction R05046 (ESA_01085), as in step 2 of module M00126.
3. 2,5-Diaminopyrimidine nucleoside triphosphate <=> 2,5-Diamino-6-(5'-triphosphoryl-3',4'-trihydroxy-2'-oxopentyl)-amino-4-oxopyrimidine. Reaction R05048 (ESA_01085), as in step 3 of module M00126.
4. 2,5-Diamino-6-(5'-triphosphoryl-3',4'-trihydroxy-2'-oxopentyl)-amino-4-oxopyrimidine <=> 7,8-Dihydroneopterin 3'-triphosphate. Reaction R04639 (ESA_01085), as in step 4 of module M00126.
5. 7,8-Dihydroneopterin 3'-triphosphate <=> 6-Carboxy-5,6,7,8-tetrahydropterin. 7,8-Dihydroneopterin 3'-triphosphate + H2O <=> 6-Carboxy-5,6,7,8-tetrahydropterin + Acetaldehyde + Triphosphate (R09959, EC 4.1.2.50). Catalysed by 6-pyruvoyltetrahydropterin/6-carboxytetrahydropterin synthase: ESA_00532.
6. 6-Carboxy-5,6,7,8-tetrahydropterin <=> 7-Carboxy-7-carbaguanine. 6-Carboxy-5,6,7,8-tetrahydropterin <=> 7-Carboxy-7-carbaguanine + Ammonia (R10002, EC 4.3.99.3). Catalysed by 7-carboxy-7-deazaguanine synthase: ESA_00531.
7. 7-Carboxy-7-carbaguanine <=> 7-Cyano-7-carbaguanine. 2 ATP + Ammonia + 7-Carboxy-7-carbaguanine <=> 2 AMP + 2 Diphosphate + 7-Cyano-7-carbaguanine (R09978, EC 6.3.4.20). Catalysed by 7-cyano-7-deazaguanine synthase: ESA_02853.
8. 7-Cyano-7-carbaguanine <=> 7-Aminomethyl-7-carbaguanine. 7-Aminomethyl-7-carbaguanine + 2 NADP+ <=> 7-Cyano-7-carbaguanine + 2 NADPH + 2 H+ (R07605, EC 1.7.1.13). Catalysed by 7-cyano-7-deazaguanine reductase: ESA_00511.

Shikimate pathway, phosphoenolpyruvate + erythrose-4P => chorismate (module M00022, complete in this genome)
1. Phosphoenolpyruvate + D-Erythrose 4-phosphate <=> 2-Dehydro-3-deoxy-D-arabino-heptonate 7-phosphate. Phosphoenolpyruvate + D-Erythrose 4-phosphate + H2O <=> 2-Dehydro-3-deoxy-D-arabino-heptonate 7-phosphate + Orthophosphate (R01826, EC 2.5.1.54). Catalysed by 3-deoxy-7-phosphoheptulonate synthase: ESA_00653, ESA_02104, ESA_02591.
2. 2-Dehydro-3-deoxy-D-arabino-heptonate 7-phosphate <=> 3-Dehydroquinate. 2-Dehydro-3-deoxy-D-arabino-heptonate 7-phosphate <=> 3-Dehydroquinate + Orthophosphate (R03083, EC 4.2.3.4). Catalysed by 3-dehydroquinate synthase: ESA_04352.
3. 3-Dehydroquinate <=> 3-Dehydroshikimate. 3-Dehydroquinate <=> 3-Dehydroshikimate + H2O (R03084, EC 4.2.1.10). Catalysed by 3-dehydroquinate dehydratase II: ESA_03643.
4. 3-Dehydroshikimate <=> Shikimate. Shikimate + NADP+ <=> 3-Dehydroshikimate + NADPH + H+ (R02413, EC 1.1.1.25). Catalysed by shikimate dehydrogenase: ESA_00044.
5. Shikimate <=> Shikimate 3-phosphate. ATP + Shikimate <=> ADP + Shikimate 3-phosphate (R02412, EC 2.7.1.71). Catalysed by shikimate kinase: ESA_02914, ESA_04351.
6. Shikimate 3-phosphate <=> 5-O-(1-Carboxyvinyl)-3-phosphoshikimate. Phosphoenolpyruvate + Shikimate 3-phosphate <=> Orthophosphate + 5-O-(1-Carboxyvinyl)-3-phosphoshikimate (R03460, EC 2.5.1.19). Catalysed by 3-phosphoshikimate 1-carboxyvinyltransferase: ESA_02436.
7. 5-O-(1-Carboxyvinyl)-3-phosphoshikimate <=> Chorismate. 5-O-(1-Carboxyvinyl)-3-phosphoshikimate <=> Chorismate + Orthophosphate (R01714, EC 4.2.3.5). Catalysed by chorismate synthase: ESA_00886.

Tryptophan biosynthesis, chorismate => tryptophan (module M00023, complete in this genome)
1. Chorismate <=> Anthranilate. Chorismate + Ammonia <=> Anthranilate + Pyruvate + H2O (R00985, EC 4.1.3.27). Catalysed by anthranilate synthase component I: ESA_01562; anthranilate synthase/phosphoribosyltransferase: ESA_01561. Alternatively: Chorismate + L-Glutamine <=> Anthranilate + Pyruvate + L-Glutamate (R00986, EC 4.1.3.27). Catalysed by anthranilate synthase component I: ESA_01562; anthranilate synthase/phosphoribosyltransferase: ESA_01561.
2. Anthranilate <=> N-(5-Phospho-D-ribosyl)anthranilate. N-(5-Phospho-D-ribosyl)anthranilate + Diphosphate <=> Anthranilate + 5-Phospho-alpha-D-ribose 1-diphosphate (R01073, EC 2.4.2.18). Catalysed by anthranilate synthase/phosphoribosyltransferase: ESA_01561.
3. N-(5-Phospho-D-ribosyl)anthranilate <=> 1-(2-Carboxyphenylamino)-1-deoxy-D-ribulose 5-phosphate (R03509, EC 5.3.1.24). Catalysed by indole-3-glycerol phosphate synthase / phosphoribosylanthranilate isomerase: ESA_01560.
4. 1-(2-Carboxyphenylamino)-1-deoxy-D-ribulose 5-phosphate <=> Indoleglycerol phosphate. 1-(2-Carboxyphenylamino)-1-deoxy-D-ribulose 5-phosphate <=> Indoleglycerol phosphate + CO2 + H2O (R03508, EC 4.1.1.48). Catalysed by indole-3-glycerol phosphate synthase / phosphoribosylanthranilate isomerase: ESA_01560.
5. Indoleglycerol phosphate <=> L-Tryptophan. L-Serine + Indoleglycerol phosphate <=> L-Tryptophan + D-Glyceraldehyde 3-phosphate + H2O (R02722, EC 4.2.1.20). Catalysed by tryptophan synthase alpha chain: ESA_01558; tryptophan synthase beta chain: ESA_01559.

De novo pyrimidine biosynthesis, glutamine (+ PRPP) => UMP (module M00051, complete in this genome)
1. L-Glutamine <=> Carbamoyl phosphate. 2 ATP + L-Glutamine + HCO3- + H2O <=> 2 ADP + Orthophosphate + L-Glutamate + Carbamoyl phosphate (R00575, EC 6.3.5.5). Catalysed by carbamoyl-phosphate synthase large subunit: ESA_03297; carbamoyl-phosphate synthase small subunit: ESA_03298.
2. Carbamoyl phosphate <=> N-Carbamoyl-L-aspartate. Carbamoyl phosphate + L-Aspartate <=> Orthophosphate + N-Carbamoyl-L-aspartate (R01397, EC 2.1.3.2). Catalysed by aspartate carbamoyltransferase catalytic subunit: ESA_03481; aspartate carbamoyltransferase regulatory subunit: ESA_03482.
3. N-Carbamoyl-L-aspartate <=> (S)-Dihydroorotate. (S)-Dihydroorotate + H2O <=> N-Carbamoyl-L-aspartate (R01993, EC 3.5.2.3). Catalysed by dihydroorotase: ESA_00252, ESA_02286.
4. (S)-Dihydroorotate <=> Orotate. (S)-Dihydroorotate + Quinone <=> Orotate + Hydroquinone (R01868, EC 1.3.5.2). Catalysed by dihydroorotate dehydrogenase: ESA_02402.
5. Orotate + 5-Phospho-alpha-D-ribose 1-diphosphate <=> Orotidine 5'-phosphate. Orotidine 5'-phosphate + Diphosphate <=> Orotate + 5-Phospho-alpha-D-ribose 1-diphosphate (R01870, EC 2.4.2.10). Catalysed by orotate phosphoribosyltransferase: ESA_04090.
6. Orotidine 5'-phosphate <=> UMP. Orotidine 5'-phosphate <=> UMP + CO2 (R00965, EC 4.1.1.23). Catalysed by orotidine-5'-phosphate decarboxylase: ESA_01579.

Glyoxylate cycle (module M00012, complete in this genome)
1. Acetyl-CoA + Oxaloacetate <=> Citrate. Reaction R00351 (ESA_02627), as in step 1 of module M00009.
2. Citrate <=> cis-Aconitate. Reaction R01325 (ESA_01574, ESA_03216), as in step 2 of module M00009.
3. cis-Aconitate <=> Isocitrate. Reaction R01900 (ESA_01574, ESA_03216), as in step 2 of module M00009.
4. Isocitrate <=> Glyoxylate. Isocitrate <=> Succinate + Glyoxylate (R00479, EC 4.1.3.1). Catalysed by isocitrate/methylisocitrate lyase: ESA_00054.
5. Acetyl-CoA + Glyoxylate <=> (S)-Malate. (S)-Malate + CoA <=> Acetyl-CoA + H2O + Glyoxylate (R00472, EC 2.3.3.9). Catalysed by malate synthase: ESA_00053.
6. (S)-Malate <=> Oxaloacetate. Reaction R00342 (ESA_03622), as in step 10 of module M00009.

Lycopene biosynthesis, geranylgeranyl-PP => lycopene (module M00097, complete in this genome)
1. Geranylgeranyl diphosphate <=> Prephytoene diphosphate. 2 Geranylgeranyl diphosphate <=> Diphosphate + Prephytoene diphosphate (R02065, EC 2.5.1.32). Catalysed by 15-cis-phytoene synthase: ESA_00342.
2. Prephytoene diphosphate <=> 15-cis-Phytoene. Prephytoene diphosphate <=> Diphosphate + 15-cis-Phytoene (R04218, EC 2.5.1.32). Catalysed by 15-cis-phytoene synthase: ESA_00342.
3. 15-cis-Phytoene <=> 15,9'-dicis-Phytofluene. Reaction R09653. No gene is listed for this step.
4. 15,9'-dicis-Phytofluene <=> 9,15,9'-tricis-zeta-Carotene. Reaction R09654. No gene is listed for this step.
5. 9,15,9'-tricis-zeta-Carotene <=> 9,9'-dicis-zeta-Carotene. Reaction R09655. No gene is listed for this step.
6. 9,9'-dicis-zeta-Carotene <=> 7,9,9'-tricis-Neurosporene. Reaction R09656. No gene is listed for this step.
7. 7,9,9'-tricis-Neurosporene <=> 7,9,7',9'-tetracis-Lycopene. Reaction R09658. No gene is listed for this step.
8. 7,9,7',9'-tetracis-Lycopene <=> Lycopene. Reaction R07512. No gene is listed for this step.
9. From the product of step 2: 15-cis-Phytoene <=> all-trans-Phytofluene. 15-cis-Phytoene + Acceptor <=> all-trans-Phytofluene + Reduced acceptor (R09692, EC 1.3.99.28, 1.3.99.29, 1.3.99.31). Catalysed by phytoene desaturase: ESA_00343.
10. all-trans-Phytofluene <=> all-trans-zeta-Carotene. all-trans-Phytofluene + Acceptor <=> all-trans-zeta-Carotene + Reduced acceptor (R04787, EC 1.3.99.28, 1.3.99.29, 1.3.99.31). Catalysed by phytoene desaturase: ESA_00343.
11. all-trans-zeta-Carotene <=> all-trans-Neurosporene. all-trans-zeta-Carotene + Reduced acceptor + Oxygen <=> all-trans-Neurosporene + 2 H2O + Acceptor (R04798, EC 1.3.99.26, 1.3.99.28, 1.3.99.31). Catalysed by phytoene desaturase: ESA_00343.
12. all-trans-Neurosporene <=> Lycopene. all-trans-Neurosporene + Reduced acceptor + Oxygen <=> Lycopene + Acceptor + 2 H2O (R04800, EC 1.3.99.26, 1.3.99.31). Catalysed by phytoene desaturase: ESA_00343.

Trehalose biosynthesis, D-glucose-1P => trehalose (module M00565, complete in this genome)
1. D-Glucose 1-phosphate <=> ADP-glucose. ATP + D-Glucose 1-phosphate <=> Diphosphate + ADP-glucose (R00948, EC 2.7.7.27). Catalysed by glucose-1-phosphate adenylyltransferase: ESA_04311.
2. ADP-glucose <=> Amylose. ADP-glucose + Amylose <=> ADP + Amylose (R02421, EC 2.4.1.21). Catalysed by starch synthase: ESA_04312.
3. Amylose <=> Starch (R02110, EC 2.4.1.18). Catalysed by 1,4-alpha-glucan branching enzyme: ESA_04309.
4. Starch <=> Maltodextrin. Starch + n H2O <=> (n+1) Maltodextrin (R11261, EC 3.2.1.68). Catalysed by isoamylase: ESA_pESA3p05540.
5. Maltodextrin <=> 1-alpha-D-[(1->4)-alpha-D-Glucosyl](n-1)-alpha-D-glucopyranoside (R01824, EC 5.4.99.15). Catalysed by (1->4)-alpha-D-glucan 1-alpha-D-glucosylmutase: ESA_pESA3p05541.
6. 1-alpha-D-[(1->4)-alpha-D-Glucosyl](n-1)-alpha-D-glucopyranoside <=> alpha,alpha-Trehalose. 1-alpha-D-[(1->4)-alpha-D-Glucosyl](n-1)-alpha-D-glucopyranoside + H2O <=> alpha,alpha-Trehalose + Maltodextrin (R11256, EC 3.2.1.141). Catalysed by maltooligosyltrehalose trehalohydrolase: ESA_pESA3p05542.

Pyrimidine deoxyribonucleotide biosynthesis, UDP => dTTP (module M00938, complete in this genome)
1. UDP <=> dUDP. Reaction R02018 (ESA_00591, ESA_00967, ESA_00590, ESA_00966), as in step 7 of module M00053.
2. dUDP <=> dUTP. Reaction R02331 (ESA_00739), as in step 8 of module M00053.
3. dUTP <=> dUMP. dUTP + H2O <=> dUMP + Diphosphate (R02100, EC 3.6.1.23). Catalysed by dUTP diphosphatase: ESA_04092.
4. dUMP <=> dTMP. dUMP + 5,10-Methylenetetrahydrofolate <=> Dihydrofolate + dTMP (R02101, EC 2.1.1.45). Catalysed by thymidylate synthase: ESA_00482.
5. dTMP <=> dTDP. ATP + dTMP <=> ADP + dTDP (R02094, EC 2.7.4.9). Catalysed by dTMP kinase: ESA_02246.
6. dTDP <=> dTTP. ATP + dTDP <=> ADP + dTTP (R02093, EC 2.7.4.6). Catalysed by nucleoside-diphosphate kinase: ESA_00739.

Adenine ribonucleotide degradation, AMP => Urate (module M00958, complete in this genome)
1. AMP <=> IMP. Reaction R00181. No gene is listed for this step.
2. IMP <=> Inosine. IMP + H2O <=> Inosine + Orthophosphate (R01126, EC 3.1.3.5, 3.1.3.-). Catalysed by 5'-nucleotidase: ESA_02664; 5'/3'-nucleotidase: ESA_00547; 5'-nucleotidase / UDP-sugar diphosphatase: ESA_02784; GMP/IMP 5'-nucleotidase: ESA_04342.
3. From the substrate of step 1: AMP <=> Adenosine. AMP + H2O <=> Adenosine + Orthophosphate (R00183, EC 3.1.3.5). Catalysed by 5'-nucleotidase: ESA_02664; 5'/3'-nucleotidase: ESA_00547; 5'-nucleotidase / UDP-sugar diphosphatase: ESA_02784.
4. Adenosine <=> Inosine. Adenosine + H2O <=> Inosine + Ammonia (R01560, EC 3.5.4.4). Catalysed by adenosine deaminase: ESA_01980; purine-nucleoside/S-methyl-5'-thioadenosine phosphorylase / adenosine deaminase: ESA_00661.
5. Inosine <=> Hypoxanthine. Inosine + Orthophosphate <=> Hypoxanthine + alpha-D-Ribose 1-phosphate (R01863, EC 2.4.2.1). Catalysed by purine-nucleoside phosphorylase: ESA_03367; purine-nucleoside/S-methyl-5'-thioadenosine phosphorylase / adenosine deaminase: ESA_00661; purine/pyrimidine-nucleoside phosphorylase: ESA_02910.
